Pathway: Nicotinate and nicotinamide metabolism - Helicobacter pylori HUP-B14
KEGG pathway hcn00760
Organism: Helicobacter pylori HUP-B14 (Prokaryotes > Bacteria > Campylobacterota > Helicobacter)
Genes are placed on KEGG's reference pathway by orthology. The organism may not use every step.
Class: Metabolism > Metabolism of cofactors and vitamins

NAD biosynthesis, aspartate => quinolinate => NAD (module M00115, partly present):
1) L-Aspartate => Iminoaspartate. Reaction R00481 or R07410 or R07407. No gene is listed for this step.
2) Iminoaspartate => Quinolinate. Quinolinate + 2 H2O + Orthophosphate <=> Iminoaspartate + Glycerone phosphate (R04292, EC 2.5.1.72). Catalysed by quinolinate synthase: HPB14_06490.
3) Quinolinate => Nicotinate D-ribonucleotide. Nicotinate D-ribonucleotide + Diphosphate + CO2 <=> Quinolinate + 5-Phospho-alpha-D-ribose 1-diphosphate (R03348, EC 2.4.2.19). Catalysed by nicotinate-nucleotide pyrophosphorylase (carboxylating): HPB14_06485.
4) Nicotinate D-ribonucleotide <=> Deamino-NAD+. ATP + Nicotinate D-ribonucleotide <=> Diphosphate + Deamino-NAD+ (R03005, EC 2.7.7.18). Catalysed by nicotinate-nucleotide adenylyltransferase: HPB14_06395.
5) Deamino-NAD+ => NAD+. ATP + Deamino-NAD+ + Ammonia <=> AMP + Diphosphate + NAD+ (R00189, EC 6.3.1.5). Catalysed by NAD+ synthase: HPB14_01620.

Further reactions:
- Nicotinate D-ribonucleotide => Nicotinate D-ribonucleoside. Nicotinate D-ribonucleotide + H2O <=> Nicotinate D-ribonucleoside + Orthophosphate (R03346, EC 3.1.3.5). Catalysed by 5'/3'-nucleotidase: surE (HPB14_04525).
- Nicotinate D-ribonucleoside <=> Nicotinate. Nicotinate D-ribonucleoside + Orthophosphate <=> Nicotinate + alpha-D-Ribose 1-phosphate + H+ (R02295, EC 2.4.2.1). Catalysed by purine-nucleoside phosphorylase: HPB14_05575.
- Nicotinamide D-ribonucleotide <=> NAD+. ATP + Nicotinamide D-ribonucleotide <=> Diphosphate + NAD+ (R00137, EC 2.7.7.18). Catalysed by nicotinate-nucleotide adenylyltransferase: HPB14_06395.
- NAD+ => NADP+. ATP + NAD+ <=> ADP + NADP+ (R00104, EC 2.7.1.23). Catalysed by NAD+ kinase: HPB14_07435.
- NAD+ => Nicotinamide. NAD+ + Histone N6-acetyl-L-lysine + H2O <=> Nicotinamide + Histone-L-lysine + O-Acetyl-ADP-ribose + H+ (R10633, EC 2.3.1.286). Catalysed by NAD-dependent protein deacetylase/lipoamidase: HPB14_05990.
- NAD+ => Nicotinamide. NAD+ + Protein N6-acetyl-L-lysine + H2O <=> Nicotinamide + Protein lysine + O-Acetyl-ADP-ribose + H+ (R10634, EC 2.3.1.286). Catalysed by NAD-dependent protein deacetylase/lipoamidase: HPB14_05990.
- Nicotinamide D-ribonucleotide => Nicotinamide-beta-riboside. Nicotinamide D-ribonucleotide + H2O <=> Nicotinamide-beta-riboside + Orthophosphate (R02323, EC 3.1.3.5). Catalysed by 5'/3'-nucleotidase: surE.
- Nicotinamide-beta-riboside <=> Nicotinamide. Nicotinamide-beta-riboside + Orthophosphate <=> Nicotinamide + alpha-D-Ribose 1-phosphate (R02294, EC 2.4.2.1). Catalysed by purine-nucleoside phosphorylase: HPB14_05575.
